One subsystem of BiGGr 562_19823, a genome-scale metabolic model of Escherichia coli (genome 562.19823): 26 reactions and 21 genes.
The model file names no subsystems; reactions are grouped by the subsystem or pathway that their identifiers have in BiGG, VMH, KEGG or MetaCyc, so a group may be only a fragment of its pathway.

- (S)-dihydroorotate + H2O <=> N-carbamoyl-L-aspartate(2-) + hydron in the cytosol. dihydroorotase (EC 3.5.2.3), encoded by NOBPDFOK_03511.
- hydron + orotidine 5'-phosphate(3-) => CO2 + uridine 5'-monophosphate(2-) in the cytosol. orotidine-5'-phosphate decarboxylase (EC 4.1.1.23), encoded by NOBPDFOK_03278.
- guanosine 5'-monophosphate(2-) + 2 hydron + NADPH(4-) => IMP(2-) + NADP(3-) + ammonium in the cytosol. GMP reductase (EC 1.7.1.7), encoded by NOBPDFOK_04500.
- H2O + IMP(2-) <=> 5-formamido-1-(5-phospho-D-ribosyl)imidazole-4-carboxamide(2-) in the cytosol. IMP cyclohydrolase (EC 2.1.2.3, 3.5.4.10), encoded by NOBPDFOK_05090.
- (6R)-10-formyltetrahydrofolate(2-) + 5-amino-1-(5-phospho-D-ribosyl)imidazole-4-carboxamide(2-) <=> 5-formamido-1-(5-phospho-D-ribosyl)imidazole-4-carboxamide(2-) + (6S)-5,6,7,8-tetrahydrofolate(2-) in the cytosol. phosphoribosylaminoimidazolecarboxamide formyltransferase (EC 2.1.2.3), encoded by NOBPDFOK_05090.
- (6R)-10-formyltetrahydrofolate(2-) + N(1)-(5-phospho-beta-D-ribosyl)glycinamide(1-) <=> N(2)-formyl-N(1)-(5-phospho-beta-D-ribosyl)glycinamide(2-) + hydron + (6S)-5,6,7,8-tetrahydrofolate(2-) in the cytosol. phosphoribosylglycinamide formyltransferase (EC 2.1.2.2), encoded by NOBPDFOK_01920.
- ATP(4-) + N(2)-formyl-N(1)-(5-phospho-beta-D-ribosyl)glycinamide(2-) + L-glutamine + H2O => ADP(3-) + 2-formamido-N(1)-(5-O-phosphonato-beta-D-ribosyl)acetamidine + L-glutamate(1-) + hydron + phosphate in the cytosol. phosphoribosylformylglycinamidine synthase (EC 6.3.5.3), encoded by NOBPDFOK_01862.
- ATP(4-) + glycine + 5-phospho-beta-D-ribosylaminium(1-) <=> ADP(3-) + N(1)-(5-phospho-beta-D-ribosyl)glycinamide(1-) + hydron + phosphate in the cytosol. phosphoribosylglycinamide synthase (EC 6.3.4.13), encoded by NOBPDFOK_05091.
- ATP(4-) + formate + N(1)-(5-phospho-beta-D-ribosyl)glycinamide(1-) => ADP(3-) + N(2)-formyl-N(1)-(5-phospho-beta-D-ribosyl)glycinamide(2-) + hydron + phosphate in the cytosol. GAR transformylase-T (EC 2.1.2, 2.1.2.-), encoded by NOBPDFOK_02684.
- H2O + IMP(2-) + NAD(1-) => hydron + NADH(2-) + 5'-xanthylate(2-) in the cytosol. IMP dehydrogenase (EC 1.1.1.205), encoded by NOBPDFOK_01911.
- ATP(4-) + L-glutamine + H2O + 5'-xanthylate(2-) => adenosine 5'-monophosphate(2-) + L-glutamate(1-) + guanosine 5'-monophosphate(2-) + 2 hydron + diphosphate(3-) in the cytosol. GMP synthase (EC 6.3.5.2), encoded by NOBPDFOK_01912.
- N(6)-(1,2-dicarboxylatoethyl)-AMP(4-) <=> adenosine 5'-monophosphate(2-) + fumarate(2-) in the cytosol. adenylsuccinate lyase (EC 4.3.2.2), encoded by NOBPDFOK_03443.
- SAICAR(4-) <=> 5-amino-1-(5-phospho-D-ribosyl)imidazole-4-carboxamide(2-) + fumarate(2-) in the cytosol. adenylosuccinate lyase (EC 4.3.2.2), encoded by NOBPDFOK_03443.
- (S)-dihydroorotate + fumarate(2-) => orotate + succinate(2-) in the cytosol. Fumarate dependent DHORD (EC 1.3.98.1), no gene assigned.
- orotidine 5'-phosphate(3-) + diphosphate(3-) <=> orotate + 5-O-phosphonato-alpha-D-ribofuranosyl diphosphate(5-) in the cytosol. orotate phosphoribosyltransferase (EC 2.4.2.10), encoded by NOBPDFOK_00772.
- L-glutamine + H2O + 5-O-phosphonato-alpha-D-ribofuranosyl diphosphate(5-) => L-glutamate(1-) + diphosphate(3-) + 5-phospho-beta-D-ribosylaminium(1-) in the cytosol. glutamine phosphoribosyldiphosphate amidotransferase (EC 2.4.2.14), encoded by NOBPDFOK_02151.
- ATP(4-) + ammonium + 5'-xanthylate(2-) => adenosine 5'-monophosphate(2-) + guanosine 5'-monophosphate(2-) + 2 hydron + diphosphate(3-) in the cytosol. GMP synthase (EC 6.3.5.2), encoded by NOBPDFOK_01912.
- L-aspartate(1-) + GTP(4-) + IMP(2-) => N(6)-(1,2-dicarboxylatoethyl)-AMP(4-) + GDP(3-) + 2 hydron + phosphate in the cytosol. adenylosuccinate synthase (EC 6.3.4.4), encoded by NOBPDFOK_04833.
- (S)-dihydroorotate + menaquinone-8 => menaquinol-8 + orotate in the cytosol. dihydroorotic acid (menaquinone-8), encoded by NOBPDFOK_03625.
- 5-amino-1-(5-phosphonato-D-ribosyl)imidazole-4-carboxylate <=> 5-carboxylatoamino-1-(5-O-phosphonato-D-ribosyl)imidazole(3-) in the cytosol. phosphoribosylaminoimidazole carboxylase (mutase rxn) (EC 5.4.99.18), encoded by NOBPDFOK_04025.
- (S)-dihydroorotate + ubiquinone-8 => orotate + ubiquinol-8 in the cytosol. dihydoorotic acid dehydrogenase (quinone8), encoded by NOBPDFOK_03625.
- ATP(4-) + L-glutamine + H2O + UTP(4-) => ADP(3-) + CTP(4-) + L-glutamate(1-) + 2 hydron + phosphate in the cytosol. CTP synthase (glutamine) (EC 6.3.4.2), encoded by NOBPDFOK_01664.
- 5-amino-1-(5-phosphonato-D-ribosyl)imidazole-4-carboxylate + L-aspartate(1-) + ATP(4-) => SAICAR(4-) + ADP(3-) + hydron + phosphate in the cytosol. phosphoribosylaminoimidazolesuccinocarboxamide synthase (EC 6.3.2.6), encoded by NOBPDFOK_01949.
- D-ribofuranose 5-phosphate(2-) + uracil <=> H2O + pseudouridine 5'-phosphate(2-) in the cytosol. yUMP synthetase, encoded by NOBPDFOK_02292.
- ATP(4-) + pseudouridine => ADP(3-) + hydron + pseudouridine 5'-phosphate(2-) in the cytosol. pseudouridine kinase, encoded by NOBPDFOK_02291.
- N(epsilon)-(5'-guanylyl)-N(alpha)-acetyl-L-lysine methyl ester(1-) + H2O => guanosine 5'-monophosphate(2-) + N(alpha)-acetyl-L-lysine methyl ester(1+) in the cytosol. Purine Nucleoside Phorphoramidase, encoded by NOBPDFOK_03471.

Subsystem: Purine and Pyrimidine Biosynthesis